iYL1228 strain model KP12771: Fatty Acid  Biosynthesis
Organism: Klebsiella pneumoniae strain KP12771
15 reactions and 3 genes.

1. 1,2 diacylglycerol transport via flipping (periplasm to cytoplasm, n-C12:0) (12DGR120tipp)
   1,2-Diacyl-sn-glycerol (didodecanoyl, n-C12:0) [periplasm] => 1,2-Diacyl-sn-glycerol (didodecanoyl, n-C12:0) [cytosol]

2. 1,2 diacylglycerol transport via flipping (periplasm to cytoplasm, n-C14:0) (12DGR140tipp)
   1,2-Diacyl-sn-glycerol (ditetradecanoyl, n-C14:0) [periplasm] => 1,2-Diacyl-sn-glycerol (ditetradecanoyl, n-C14:0) [cytosol]

3. 1,2 diacylglycerol transport via flipping (periplasm to cytoplasm, n-C14:1) (12DGR141tipp)
   1,2-Diacyl-sn-glycerol (ditetradec-7-enoyl, n-C14:1) [periplasm] => 1,2-Diacyl-sn-glycerol (ditetradec-7-enoyl, n-C14:1) [cytosol]

4. 1,2 diacylglycerol transport via flipping (periplasm to cytoplasm, n-C16:0) (12DGR160tipp)
   1,2-Diacyl-sn-glycerol (dihexadecanoyl, n-C16:0) [periplasm] => 1,2-Diacyl-sn-glycerol (dihexadecanoyl, n-C16:0) [cytosol]

5. 1,2 diacylglycerol transport via flipping (periplasm to cytoplasm, n-C16:1) (12DGR161tipp)
   1,2-Diacyl-sn-glycerol (dihexadec-9-enoyl, n-C16:1) [periplasm] => 1,2-Diacyl-sn-glycerol (dihexadec-9-enoyl, n-C16:1) [cytosol]

6. 1,2 diacylglycerol transport via flipping (periplasm to cytoplasm, n-C18:0) (12DGR180tipp)
   1,2-Diacyl-sn-glycerol (dioctadecanoyl, n-C18:0) [periplasm] => 1,2-Diacyl-sn-glycerol (dioctadecanoyl, n-C18:0) [cytosol]

7. 1,2 diacylglycerol transport via flipping (periplasm to cytoplasm, n-C18:1) (12DGR181tipp)
   1,2-Diacyl-sn-glycerol (dioctadec-11-enoyl, n-C18:1) [periplasm] => 1,2-Diacyl-sn-glycerol (dioctadec-11-enoyl, n-C18:1) [cytosol]

8. Acetyl-CoA C-acetyltransferase (ACACT1r), EC 2.3.1.9
   2 Acetyl-CoA <=> Acetoacetyl-CoA + CoA  (cytosol)
   Genes: yqeF or KPN_01540 or KPN_02055

9. Cardiolipin hydrolase (periplasm, n-C12:0) (CLPNH120pp)
   Cardiolipin (tetradodecanoyl, n-C12:0) + H2O => H+ + 1,2-didodecanoyl-sn-glycerol 3-phosphate + Phosphatidylglycerol (didodecanoyl, n-C12:0)  (periplasm)

10. Cardiolipin hydrolase (periplasm, n-C14:0) (CLPNH140pp)
   Cardiolipin (tetratetradecanoyl, n-C14:0) + H2O => H+ + 1,2-ditetradecanoyl-sn-glycerol 3-phosphate + Phosphatidylglycerol (ditetradecanoyl, n-C14:0)  (periplasm)

11. Cardiolipin hydrolase (periplasm, n-C14:1) (CLPNH141pp)
   Cardiolipin (tetratetradec-7-enoyl, n-C14:1) + H2O => H+ + 1,2-ditetradec-7-enoyl-sn-glycerol 3-phosphate + Phosphatidylglycerol (ditetradec-7-enoyl, n-C14:1)  (periplasm)

12. Cardiolipin hydrolase (periplasm, n-C16:0) (CLPNH160pp)
   Cardiolipin (tetrahexadecanoyl, n-C16:0) + H2O => H+ + 1,2-dihexadecanoyl-sn-glycerol 3-phosphate + Phosphatidylglycerol (dihexadecanoyl, n-C16:0)  (periplasm)

13. Cardiolipin hydrolase (periplasm, n-C16:1) (CLPNH161pp)
   Cardiolipin (tetrahexadec-9-enoyl, n-C16:1) + H2O => H+ + 1,2-dihexadec-9-enoyl-sn-glycerol 3-phosphate + Phosphatidylglycerol (dihexadec-9-enoyl, n-C16:1)  (periplasm)

14. Cardiolipin hydrolase (periplasm, n-C18:0) (CLPNH180pp)
   Cardiolipin (tetraoctadecanoyl, n-C18:0) + H2O => H+ + 1,2-dioctadecanoyl-sn-glycerol 3-phosphate + Phosphatidylglycerol (dioctadecanoyl, n-C18:0)  (periplasm)

15. Cardiolipin hydrolase (periplasm, n-C18:1) (CLPNH181pp)
   Cardiolipin (tetraoctadec-11-enoyl, n-C18:1) + H2O => H+ + 1,2-dioctadec-11-enoyl-sn-glycerol 3-phosphate + Phosphatidylglycerol (dioctadec-11-enoyl, n-C18:1)  (periplasm)